One subsystem of Male whole body metabolic reconstruction, Harvey. (Digital-Metabolic-Twin-Centre/gpuGEM), a genome-scale metabolic model of Homo sapiens: 47122 reactions and 439 genes (part 170 of 230).
The model file names no subsystems; reactions are grouped by the subsystem or pathway that their identifiers have in BiGG, VMH, KEGG or MetaCyc, so a group may be only a fragment of its pathway.

reaction | equation | compartment | EC | gene rule | PMID
Heart_EX_pail_hs(e)_[bc] | Heart_pail_hs [extracellular space] ⇌ pail_hs [bc] | several | - | - | -
Kidney_EX_pail_hs(e)_[bc] | pail_hs [bc] → Kidney_pail_hs [extracellular space] | several | - | - | -
Kidney_EX_pail_hs(e)_[bcK] | Kidney_pail_hs [extracellular space] → Kidney_pail_hs [bcK] | several | - | - | -
Kidney_EX_pail_hs[bcK]_[bc] | Kidney_pail_hs [bcK] → pail_hs [bc] | several | - | - | -
Monocyte_EX_pail_hs(e)_[bc] | Monocyte_pail_hs [extracellular space] ⇌ pail_hs [bc] | several | - | - | -
Kidney_EX_pail_hs(e)_[u] | Kidney_pail_hs [extracellular space] → pail_hs [compartment u] | several | - | - | -
Liver_N8ASPMDte | Liver_n8aspmd [cytosol] ⇌ Liver_n8aspmd [extracellular space] | several | - | SLC22A1 | -
Liver_EX_n8aspmd(e)_[bc] | Liver_n8aspmd [extracellular space] ⇌ n8aspmd [bc] | several | - | - | -
Kidney_EX_n8aspmd(e)_[bc] | n8aspmd [bc] → Kidney_n8aspmd [extracellular space] | several | - | - | -
Kidney_EX_n8aspmd(e)_[u] | Kidney_n8aspmd [extracellular space] → n8aspmd [compartment u] | several | - | - | -
Kidney_EX_n8aspmd(e)_[bcK] | Kidney_n8aspmd [extracellular space] → Kidney_n8aspmd [bcK] | several | - | - | -
Kidney_EX_n8aspmd[bcK]_[bc] | Kidney_n8aspmd [bcK] → n8aspmd [bc] | several | - | - | -
Spleen_EX_n8aspmd(e)_[bc] | Spleen_n8aspmd [extracellular space] ⇌ n8aspmd [bc] | several | - | - | -
Retina_EX_n8aspmd(e)_[bc] | Retina_n8aspmd [extracellular space] ⇌ n8aspmd [bc] | several | - | - | -
Urinarybladder_EX_n8aspmd(e)_[bc] | Urinarybladder_n8aspmd [extracellular space] ⇌ n8aspmd [bc] | several | - | - | -
Testis_EX_n8aspmd(e)_[bc] | Testis_n8aspmd [extracellular space] ⇌ n8aspmd [bc] | several | - | - | -
Bcells_EX_n8aspmd(e)_[bc] | Bcells_n8aspmd [extracellular space] ⇌ n8aspmd [bc] | several | - | - | -
BBB_N8ASPMD[CSF]upt | n8aspmd [bc] → n8aspmd [csf] | several | - | - | -
Brain_EX_n8aspmd(e)_[csf] | Brain_n8aspmd [extracellular space] ⇌ n8aspmd [csf] | several | - | - | -
BBB_N8ASPMD[CSF]exp | n8aspmd [csf] → n8aspmd [bc] | several | - | - | -
CD4Tcells_EX_n8aspmd(e)_[bc] | CD4Tcells_n8aspmd [extracellular space] ⇌ n8aspmd [bc] | several | - | - | -
Liver_34DHPHAte | Liver_34dhpha [cytosol] ⇌ Liver_34dhpha [extracellular space] | several | - | SLC22A8 or SLC22A6 | -
Liver_EX_34dhpha(e)_[bc] | Liver_34dhpha [extracellular space] ⇌ 34dhpha [bc] | several | - | - | -
Kidney_EX_34dhpha(e)_[bc] | 34dhpha [bc] → Kidney_34dhpha [extracellular space] | several | - | - | -
Kidney_34DHPHAte | Kidney_34dhpha [cytosol] ⇌ Kidney_34dhpha [extracellular space] | several | - | SLC22A8 or SLC22A6 | -
Kidney_EX_34dhpha(e)_[u] | Kidney_34dhpha [extracellular space] → 34dhpha [compartment u] | several | - | - | -
Kidney_EX_34dhpha(e)_[bcK] | Kidney_34dhpha [extracellular space] → Kidney_34dhpha [bcK] | several | - | - | -
Kidney_EX_34dhpha[bcK]_[bc] | Kidney_34dhpha [bcK] → 34dhpha [bc] | several | - | - | -
BBB_34DHPHA[CSF]upt | 34dhpha [bc] → 34dhpha [csf] | several | - | - | -
Brain_EX_34dhpha(e)_[csf] | Brain_34dhpha [extracellular space] ⇌ 34dhpha [csf] | several | - | - | -
BBB_34DHPHA[CSF]exp | 34dhpha [csf] → 34dhpha [bc] | several | - | - | -
Kidney_34DHPHAte[bcK] | Kidney_34dhpha [cytosol] ⇌ Kidney_34dhpha [bcK] | several | - | SLC22A8 or SLC22A6 | -
Liver_NACCYStm | Liver_CE1310 [mitochondrion] ⇌ Liver_CE1310 [cytosol] | several | - | - | -
Liver_NACCYSte | Liver_CE1310 [cytosol] ⇌ Liver_CE1310 [extracellular space] | several | - | - | -
Liver_EX_CE1310(e)_[bc] | Liver_CE1310 [extracellular space] ⇌ CE1310 [bc] | several | - | - | -
Kidney_EX_CE1310(e)_[bc] | CE1310 [bc] → Kidney_CE1310 [extracellular space] | several | - | - | -
Kidney_EX_CE1310(e)_[u] | Kidney_CE1310 [extracellular space] → CE1310 [compartment u] | several | - | - | -
Kidney_EX_CE1310(e)_[bcK] | Kidney_CE1310 [extracellular space] → Kidney_CE1310 [bcK] | several | - | - | -
Kidney_EX_CE1310[bcK]_[bc] | Kidney_CE1310 [bcK] → CE1310 [bc] | several | - | - | -
Liver_AGRMtm | Liver_agm [mitochondrion] ⇌ Liver_agm [cytosol] | several | - | - | -
Liver_AGRMte | Liver_agm [cytosol] ⇌ Liver_agm [extracellular space] | several | - | SLC22A2 | -
Liver_EX_agm(e)_[bc] | Liver_agm [extracellular space] ⇌ agm [bc] | several | - | - | -
Kidney_EX_agm(e)_[bc] | agm [bc] → Kidney_agm [extracellular space] | several | - | - | -
Kidney_EX_agm(e)_[u] | Kidney_agm [extracellular space] → agm [compartment u] | several | - | - | -
Kidney_EX_agm(e)_[bcK] | Kidney_agm [extracellular space] → Kidney_agm [bcK] | several | - | - | -
Kidney_EX_agm[bcK]_[bc] | Kidney_agm [bcK] → agm [bc] | several | - | - | -
Skin_EX_agm(e)_[bc] | Skin_agm [extracellular space] ⇌ agm [bc] | several | - | - | -
Agland_EX_agm(e)_[bc] | Agland_agm [extracellular space] ⇌ agm [bc] | several | - | - | -
Thyroidgland_EX_agm(e)_[bc] | Thyroidgland_agm [extracellular space] ⇌ agm [bc] | several | - | - | -
Bcells_EX_agm(e)_[bc] | Bcells_agm [extracellular space] ⇌ agm [bc] | several | - | - | -
Nkcells_EX_agm(e)_[bc] | Nkcells_agm [extracellular space] ⇌ agm [bc] | several | - | - | -
BBB_AGM[CSF]upt | agm [bc] → agm [csf] | several | - | - | -
BBB_AGM[CSF]exp | agm [csf] → agm [bc] | several | - | - | -
Retina_EX_agm(e)_[bc] | Retina_agm [extracellular space] ⇌ agm [bc] | several | - | - | -
Liver_T4HCINNMtm | Liver_T4hcinnm [mitochondrion] ⇌ Liver_T4hcinnm [cytosol] | several | - | - | -
Liver_HC02020tr | Liver_HC02020 [endoplasmic reticulum] → Liver_HC02020 [cytosol] | several | - | - | -
Liver_HC02020te | Liver_HC02020 [cytosol] → Liver_HC02020 [extracellular space] | several | - | - | -
Liver_EX_HC02020(e)_[bc] | Liver_HC02020 [extracellular space] ⇌ HC02020 [bc] | several | - | - | -
Kidney_EX_HC02020(e)_[bc] | HC02020 [bc] → Kidney_HC02020 [extracellular space] | several | - | - | -
Kidney_EX_HC02020(e)_[bcK] | Kidney_HC02020 [extracellular space] → Kidney_HC02020 [bcK] | several | - | - | -
Kidney_EX_HC02020[bcK]_[bc] | Kidney_HC02020 [bcK] → HC02020 [bc] | several | - | - | -
Kidney_EX_HC02020(e)_[u] | Kidney_HC02020 [extracellular space] → HC02020 [compartment u] | several | - | - | -
Liver_XOL25OHtr | Liver_xol25oh [endoplasmic reticulum] → Liver_xol25oh [cytosol] | several | - | - | -
Liver_XOL25OHte | Liver_xol25oh [cytosol] → Liver_xol25oh [extracellular space] | several | - | - | -
Liver_EX_xol25oh(e)_[bc] | Liver_xol25oh [extracellular space] ⇌ xol25oh [bc] | several | - | - | -
Kidney_EX_xol25oh(e)_[bc] | xol25oh [bc] → Kidney_xol25oh [extracellular space] | several | - | - | -
Kidney_EX_xol25oh(e)_[bcK] | Kidney_xol25oh [extracellular space] → Kidney_xol25oh [bcK] | several | - | - | -
Kidney_EX_xol25oh[bcK]_[bc] | Kidney_xol25oh [bcK] → xol25oh [bc] | several | - | - | -
Kidney_EX_xol25oh(e)_[u] | Kidney_xol25oh [extracellular space] → xol25oh [compartment u] | several | - | - | -
Liver_CE1617te | Liver_CE1617 [cytosol] ⇌ Liver_CE1617 [extracellular space] | several | - | - | -
Liver_EX_CE1617(e)_[bc] | Liver_CE1617 [extracellular space] ⇌ CE1617 [bc] | several | - | - | -
Kidney_EX_CE1617(e)_[bc] | CE1617 [bc] → Kidney_CE1617 [extracellular space] | several | - | - | -
Kidney_EX_CE1617(e)_[bcK] | Kidney_CE1617 [extracellular space] → Kidney_CE1617 [bcK] | several | - | - | -
Kidney_EX_CE1617[bcK]_[bc] | Kidney_CE1617 [bcK] → CE1617 [bc] | several | - | - | -
RBC_EX_CE1617(e)_[bc] | RBC_CE1617 [extracellular space] ⇌ CE1617 [bc] | several | - | - | -
Kidney_EX_CE1617(e)_[u] | Kidney_CE1617 [extracellular space] → CE1617 [compartment u] | several | - | - | -
Liver_C10164te | Liver_C10164 [cytosol] ⇌ Liver_C10164 [extracellular space] | several | - | - | -
Liver_EX_C10164(e)_[bc] | Liver_C10164 [extracellular space] ⇌ C10164 [bc] | several | - | - | -
Kidney_EX_C10164(e)_[bc] | C10164 [bc] → Kidney_C10164 [extracellular space] | several | - | - | -
Kidney_C10164te | Kidney_C10164 [cytosol] ⇌ Kidney_C10164 [extracellular space] | several | - | - | -
Kidney_EX_C10164(e)_[u] | Kidney_C10164 [extracellular space] → C10164 [compartment u] | several | - | - | -
Kidney_EX_C10164(e)_[bcK] | Kidney_C10164 [extracellular space] → Kidney_C10164 [bcK] | several | - | - | -
Kidney_EX_C10164[bcK]_[bc] | Kidney_C10164 [bcK] → C10164 [bc] | several | - | - | -
BBB_C10164[CSF]upt | C10164 [bc] → C10164 [csf] | several | - | - | -
BBB_C10164[CSF]exp | C10164 [csf] → C10164 [bc] | several | - | - | -
Liver_PPBNGte | Liver_ppbng [cytosol] ⇌ Liver_ppbng [extracellular space] | several | - | - | -
Liver_EX_ppbng(e)_[bc] | Liver_ppbng [extracellular space] ⇌ ppbng [bc] | several | - | - | -
Colon_EX_ppbng(e)_[bc] | ppbng [bc] → Colon_ppbng [extracellular space] | several | - | - | -
Gall_EX_ppbng(e)_[bc] | ppbng [bc] → Gall_ppbng [extracellular space] | several | - | - | -
Gall_PPBNGte | Gall_ppbng [cytosol] ⇌ Gall_ppbng [extracellular space] | several | - | - | -
Pancreas_EX_ppbng(e)_[bc] | ppbng [bc] → Pancreas_ppbng [extracellular space] | several | - | - | -
Pancreas_PPBNGte | Pancreas_ppbng [cytosol] ⇌ Pancreas_ppbng [extracellular space] | several | - | - | -
Kidney_EX_ppbng(e)_[bc] | ppbng [bc] → Kidney_ppbng [extracellular space] | several | - | - | -
Kidney_PPBNGte | Kidney_ppbng [cytosol] ⇌ Kidney_ppbng [extracellular space] | several | - | - | -
Kidney_EX_ppbng(e)_[u] | Kidney_ppbng [extracellular space] → ppbng [compartment u] | several | - | - | -
Kidney_EX_ppbng(e)_[bcK] | Kidney_ppbng [extracellular space] → Kidney_ppbng [bcK] | several | - | - | -
Kidney_EX_ppbng[bcK]_[bc] | Kidney_ppbng [bcK] → ppbng [bc] | several | - | - | -
Spleen_EX_ppbng(e)_[bc] | Spleen_ppbng [extracellular space] ⇌ ppbng [bc] | several | - | - | -
Lung_EX_ppbng(e)_[bc] | Lung_ppbng [extracellular space] ⇌ ppbng [bc] | several | - | - | -
Muscle_EX_ppbng(e)_[bc] | Muscle_ppbng [extracellular space] ⇌ ppbng [bc] | several | - | - | -
Skin_EX_ppbng(e)_[bc] | Skin_ppbng [extracellular space] ⇌ ppbng [bc] | several | - | - | -
Heart_EX_ppbng(e)_[bc] | Heart_ppbng [extracellular space] ⇌ ppbng [bc] | several | - | - | -
Agland_EX_ppbng(e)_[bc] | Agland_ppbng [extracellular space] ⇌ ppbng [bc] | several | - | - | -
Urinarybladder_EX_ppbng(e)_[bc] | Urinarybladder_ppbng [extracellular space] ⇌ ppbng [bc] | several | - | - | -
Thyroidgland_EX_ppbng(e)_[bc] | Thyroidgland_ppbng [extracellular space] ⇌ ppbng [bc] | several | - | - | -
Pthyroidgland_EX_ppbng(e)_[bc] | Pthyroidgland_ppbng [extracellular space] ⇌ ppbng [bc] | several | - | - | -
Stomach_EX_ppbng(e)_[bc] | Stomach_ppbng [extracellular space] ⇌ ppbng [bc] | several | - | - | -
Testis_EX_ppbng(e)_[bc] | Testis_ppbng [extracellular space] ⇌ ppbng [bc] | several | - | - | -
Prostate_EX_ppbng(e)_[bc] | Prostate_ppbng [extracellular space] ⇌ ppbng [bc] | several | - | - | -
Bcells_EX_ppbng(e)_[bc] | Bcells_ppbng [extracellular space] ⇌ ppbng [bc] | several | - | - | -
CD4Tcells_EX_ppbng(e)_[bc] | CD4Tcells_ppbng [extracellular space] ⇌ ppbng [bc] | several | - | - | -
Nkcells_EX_ppbng(e)_[bc] | Nkcells_ppbng [extracellular space] ⇌ ppbng [bc] | several | - | - | -
Monocyte_EX_ppbng(e)_[bc] | Monocyte_ppbng [extracellular space] ⇌ ppbng [bc] | several | - | - | -
Platelet_EX_ppbng(e)_[bc] | Platelet_ppbng [extracellular space] ⇌ ppbng [bc] | several | - | - | -
RBC_EX_ppbng(e)_[bc] | RBC_ppbng [extracellular space] ⇌ ppbng [bc] | several | - | - | -
BBB_PPBNG[CSF]upt | ppbng [bc] → ppbng [csf] | several | - | - | -
Brain_EX_ppbng(e)_[csf] | Brain_ppbng [extracellular space] ⇌ ppbng [csf] | several | - | - | -
BBB_PPBNG[CSF]exp | ppbng [csf] → ppbng [bc] | several | - | - | -
Adipocytes_EX_ppbng(e)_[bc] | Adipocytes_ppbng [extracellular space] ⇌ ppbng [bc] | several | - | - | -
Retina_EX_ppbng(e)_[bc] | Retina_ppbng [extracellular space] ⇌ ppbng [bc] | several | - | - | -
Scord_EX_ppbng(e)_[csf] | Scord_ppbng [extracellular space] ⇌ ppbng [csf] | several | - | - | -
Liver_AMETAMte | Liver_ametam [cytosol] ⇌ Liver_ametam [extracellular space] | several | - | - | -
Liver_EX_ametam(e)_[bc] | Liver_ametam [extracellular space] ⇌ ametam [bc] | several | - | - | -
Pancreas_EX_ametam(e)_[bc] | ametam [bc] → Pancreas_ametam [extracellular space] | several | - | - | -
Pancreas_AMETAMte | Pancreas_ametam [cytosol] ⇌ Pancreas_ametam [extracellular space] | several | - | - | -
Spleen_EX_ametam(e)_[bc] | Spleen_ametam [extracellular space] ⇌ ametam [bc] | several | - | - | -
Muscle_EX_ametam(e)_[bc] | Muscle_ametam [extracellular space] ⇌ ametam [bc] | several | - | - | -
Skin_EX_ametam(e)_[bc] | Skin_ametam [extracellular space] ⇌ ametam [bc] | several | - | - | -
Adipocytes_EX_ametam(e)_[bc] | Adipocytes_ametam [extracellular space] ⇌ ametam [bc] | several | - | - | -
Retina_EX_ametam(e)_[bc] | Retina_ametam [extracellular space] ⇌ ametam [bc] | several | - | - | -
Urinarybladder_EX_ametam(e)_[bc] | Urinarybladder_ametam [extracellular space] ⇌ ametam [bc] | several | - | - | -
Pthyroidgland_EX_ametam(e)_[bc] | Pthyroidgland_ametam [extracellular space] ⇌ ametam [bc] | several | - | - | -
Stomach_EX_ametam(e)_[bc] | Stomach_ametam [extracellular space] ⇌ ametam [bc] | several | - | - | -
Testis_EX_ametam(e)_[bc] | Testis_ametam [extracellular space] ⇌ ametam [bc] | several | - | - | -
Prostate_EX_ametam(e)_[bc] | Prostate_ametam [extracellular space] ⇌ ametam [bc] | several | - | - | -
Bcells_EX_ametam(e)_[bc] | Bcells_ametam [extracellular space] ⇌ ametam [bc] | several | - | - | -
CD4Tcells_EX_ametam(e)_[bc] | CD4Tcells_ametam [extracellular space] ⇌ ametam [bc] | several | - | - | -
Nkcells_EX_ametam(e)_[bc] | Nkcells_ametam [extracellular space] ⇌ ametam [bc] | several | - | - | -
Monocyte_EX_ametam(e)_[bc] | Monocyte_ametam [extracellular space] ⇌ ametam [bc] | several | - | - | -
Platelet_EX_ametam(e)_[bc] | Platelet_ametam [extracellular space] ⇌ ametam [bc] | several | - | - | -
RBC_EX_ametam(e)_[bc] | RBC_ametam [extracellular space] ⇌ ametam [bc] | several | - | - | -
Kidney_EX_ametam(e)_[bc] | ametam [bc] → Kidney_ametam [extracellular space] | several | - | - | -
Kidney_EX_ametam(e)_[bcK] | Kidney_ametam [extracellular space] → Kidney_ametam [bcK] | several | - | - | -
Kidney_EX_ametam[bcK]_[bc] | Kidney_ametam [bcK] → ametam [bc] | several | - | - | -
BBB_AMETAM[CSF]upt | ametam [bc] → ametam [csf] | several | - | - | -
BBB_AMETAM[CSF]exp | ametam [csf] → ametam [bc] | several | - | - | -
Scord_EX_ametam(e)_[csf] | Scord_ametam [extracellular space] ⇌ ametam [csf] | several | - | - | -
Kidney_EX_ametam(e)_[u] | Kidney_ametam [extracellular space] → ametam [compartment u] | several | - | - | -
Liver_CE0737te | Liver_CE0737 [cytosol] ⇌ Liver_CE0737 [extracellular space] | several | - | - | -
Liver_EX_CE0737(e)_[bc] | Liver_CE0737 [extracellular space] ⇌ CE0737 [bc] | several | - | - | -
Kidney_EX_CE0737(e)_[bc] | CE0737 [bc] → Kidney_CE0737 [extracellular space] | several | - | - | -
Kidney_EX_CE0737(e)_[u] | Kidney_CE0737 [extracellular space] → CE0737 [compartment u] | several | - | - | -
Kidney_EX_CE0737(e)_[bcK] | Kidney_CE0737 [extracellular space] → Kidney_CE0737 [bcK] | several | - | - | -
Kidney_EX_CE0737[bcK]_[bc] | Kidney_CE0737 [bcK] → CE0737 [bc] | several | - | - | -
BBB_CE0737[CSF]upt | CE0737 [bc] → CE0737 [csf] | several | - | - | -
Brain_EX_CE0737(e)_[csf] | Brain_CE0737 [extracellular space] ⇌ CE0737 [csf] | several | - | - | -
BBB_CE0737[CSF]exp | CE0737 [csf] → CE0737 [bc] | several | - | - | -
Liver_SELMETHt2e | Liver_selmeth [extracellular space] ⇌ Liver_selmeth [cytosol] | several | - | - | -
Liver_FDPte | Liver_fdp [cytosol] ⇌ Liver_fdp [extracellular space] | several | - | - | -
Liver_EX_fdp(e)_[bc] | Liver_fdp [extracellular space] ⇌ fdp [bc] | several | - | - | -
Colon_EX_fdp(e)_[bc] | fdp [bc] → Colon_fdp [extracellular space] | several | - | - | -
Pancreas_EX_fdp(e)_[bc] | fdp [bc] → Pancreas_fdp [extracellular space] | several | - | - | -
Pancreas_FDPte | Pancreas_fdp [cytosol] ⇌ Pancreas_fdp [extracellular space] | several | - | - | -
Spleen_EX_fdp(e)_[bc] | Spleen_fdp [extracellular space] ⇌ fdp [bc] | several | - | - | -
Lung_EX_fdp(e)_[bc] | Lung_fdp [extracellular space] ⇌ fdp [bc] | several | - | - | -
Muscle_EX_fdp(e)_[bc] | Muscle_fdp [extracellular space] ⇌ fdp [bc] | several | - | - | -
Skin_EX_fdp(e)_[bc] | Skin_fdp [extracellular space] ⇌ fdp [bc] | several | - | - | -
Adipocytes_EX_fdp(e)_[bc] | Adipocytes_fdp [extracellular space] ⇌ fdp [bc] | several | - | - | -
Retina_EX_fdp(e)_[bc] | Retina_fdp [extracellular space] ⇌ fdp [bc] | several | - | - | -
Heart_EX_fdp(e)_[bc] | Heart_fdp [extracellular space] ⇌ fdp [bc] | several | - | - | -
Agland_EX_fdp(e)_[bc] | Agland_fdp [extracellular space] ⇌ fdp [bc] | several | - | - | -
Urinarybladder_EX_fdp(e)_[bc] | Urinarybladder_fdp [extracellular space] ⇌ fdp [bc] | several | - | - | -
Thyroidgland_EX_fdp(e)_[bc] | Thyroidgland_fdp [extracellular space] ⇌ fdp [bc] | several | - | - | -
Pthyroidgland_EX_fdp(e)_[bc] | Pthyroidgland_fdp [extracellular space] ⇌ fdp [bc] | several | - | - | -
Stomach_EX_fdp(e)_[bc] | Stomach_fdp [extracellular space] ⇌ fdp [bc] | several | - | - | -
Testis_EX_fdp(e)_[bc] | Testis_fdp [extracellular space] ⇌ fdp [bc] | several | - | - | -
Prostate_EX_fdp(e)_[bc] | Prostate_fdp [extracellular space] ⇌ fdp [bc] | several | - | - | -
Bcells_EX_fdp(e)_[bc] | Bcells_fdp [extracellular space] ⇌ fdp [bc] | several | - | - | -
CD4Tcells_EX_fdp(e)_[bc] | CD4Tcells_fdp [extracellular space] ⇌ fdp [bc] | several | - | - | -
Nkcells_EX_fdp(e)_[bc] | Nkcells_fdp [extracellular space] ⇌ fdp [bc] | several | - | - | -
Monocyte_EX_fdp(e)_[bc] | Monocyte_fdp [extracellular space] ⇌ fdp [bc] | several | - | - | -
Platelet_EX_fdp(e)_[bc] | Platelet_fdp [extracellular space] ⇌ fdp [bc] | several | - | - | -
Kidney_EX_fdp(e)_[bc] | fdp [bc] → Kidney_fdp [extracellular space] | several | - | - | -
Kidney_EX_fdp(e)_[bcK] | Kidney_fdp [extracellular space] → Kidney_fdp [bcK] | several | - | - | -
Kidney_EX_fdp[bcK]_[bc] | Kidney_fdp [bcK] → fdp [bc] | several | - | - | -
BBB_FDP[CSF]upt | fdp [bc] → fdp [csf] | several | - | - | -
BBB_FDP[CSF]exp | fdp [csf] → fdp [bc] | several | - | - | -
RBC_EX_fdp(e)_[bc] | RBC_fdp [extracellular space] ⇌ fdp [bc] | several | - | - | -
Scord_EX_fdp(e)_[csf] | Scord_fdp [extracellular space] ⇌ fdp [csf] | several | - | - | -
Kidney_FDPte[bcK] | Kidney_fdp [cytosol] ⇌ Kidney_fdp [bcK] | several | - | - | -
Kidney_EX_fdp(e)_[u] | Kidney_fdp [extracellular space] → fdp [compartment u] | several | - | - | -
Liver_LANOSTtr | Liver_lanost [endoplasmic reticulum] → Liver_lanost [cytosol] | several | - | - | -
Liver_LANOSTte[bdL] | Liver_lanost [cytosol] → Liver_lanost [bdL] | several | - | - | -
Liver_EX_lanost[bdL]_[bd] | Liver_lanost [bdL] → lanost [bd] | several | - | - | -
Gall_EX_lanost[bdG]_[bd] | Gall_lanost [bdG] ⇌ lanost [bd] | several | - | - | -
BileDuct_EX_lanost[bd]_[luSI] | lanost [bd] → lanost [luSI] | several | - | - | - Closed in the default model.
SI_EX_lanost[luSI]_[luLI] | lanost [luSI] → lanost [luLI] | several | - | - | -
LI_EX_lanost[luLI]_[fe] | lanost [luLI] → lanost [fe] | several | - | - | -
Liver_CRMte | Liver_crm_hs [extracellular space] ⇌ Liver_crm_hs [cytosol] | several | - | - | -
Liver_CERT1gt | Liver_crm_hs [cytosol] ⇌ Liver_crm_hs [Golgi apparatus] | several | - | CERT1 | -
Liver_CERT1rt | Liver_crm_hs [cytosol] ⇌ Liver_crm_hs [endoplasmic reticulum] | several | - | CERT1 | -
Liver_CRMte[bdL] | Liver_crm_hs [bdL] ⇌ Liver_crm_hs [cytosol] | several | - | - | -
Liver_CRMte[bpL] | Liver_crm_hs [bpL] ⇌ Liver_crm_hs [cytosol] | several | - | - | -
Liver_GM1tl | Liver_gm1_hs [extracellular space] → Liver_gm1_hs [compartment l] | several | - | - | -
Liver_WHTSTSTERONEtr | Liver_whtststerone [cytosol] ⇌ Liver_whtststerone [endoplasmic reticulum] | several | - | - | -
Liver_THCRMtl | Liver_thcrm_hs [cytosol] → Liver_thcrm_hs [compartment l] | several | - | - | -
Liver_SPHINGStg | Liver_sphings [cytosol] ⇌ Liver_sphings [Golgi apparatus] | several | - | - | -
Liver_34DHPEt | Liver_34dhpe [extracellular space] ⇌ Liver_34dhpe [cytosol] | several | - | - | -
Liver_34DHPEt[bpL] | Liver_34dhpe [bpL] ⇌ Liver_34dhpe [cytosol] | several | - | - | -
Liver_GALSIDEter | Liver_galside_hs [cytosol] ⇌ Liver_galside_hs [endoplasmic reticulum] | several | - | - | -
Liver_GD1Atg | Liver_gd1a_hs [Golgi apparatus] → Liver_gd1a_hs [cytosol] | several | - | - | -
Liver_GDA1tn | Liver_gd1a_hs [cytosol] ⇌ Liver_gda1_hs [nucleus] | several | - | - | -
Liver_HMR_0167 | Liver_caproic [extracellular space] ⇌ Liver_caproic [cytosol] | several | - | SLC27A6 or FABP3 or SLC27A1 or CD36 or SLC27A3 or FABP2 or FABP1 or FABP7 or FABP5 or SLC27A4 or FABP6 or FABP4 or FABP12 or FABP9 | -
Liver_HMR_0182 | Liver_dcacoa [cytosol] ⇌ Liver_dcacoa [mitochondrion] | several | - | - | -
Liver_HMR_0467 | Liver_pail_hs [cytosol] ⇌ Liver_pail_hs [endoplasmic reticulum] | several | - | - | -
Liver_HMR_0770 | Liver_gluside_hs [cytosol] ⇌ Liver_gluside_hs [extracellular space] | several | - | GLTP | -
Liver_EX_gluside_hs(e)_[bc] | Liver_gluside_hs [extracellular space] ⇌ gluside_hs [bc] | several | - | - | -
Colon_EX_gluside_hs(e)_[bc] | gluside_hs [bc] → Colon_gluside_hs [extracellular space] | several | - | - | -
Gall_EX_gluside_hs(e)_[bc] | gluside_hs [bc] → Gall_gluside_hs [extracellular space] | several | - | - | -
Muscle_EX_gluside_hs(e)_[bc] | Muscle_gluside_hs [extracellular space] ⇌ gluside_hs [bc] | several | - | - | -
Skin_EX_gluside_hs(e)_[bc] | Skin_gluside_hs [extracellular space] ⇌ gluside_hs [bc] | several | - | - | -
Retina_EX_gluside_hs(e)_[bc] | Retina_gluside_hs [extracellular space] ⇌ gluside_hs [bc] | several | - | - | -
Heart_EX_gluside_hs(e)_[bc] | Heart_gluside_hs [extracellular space] ⇌ gluside_hs [bc] | several | - | - | -
Urinarybladder_EX_gluside_hs(e)_[bc] | Urinarybladder_gluside_hs [extracellular space] ⇌ gluside_hs [bc] | several | - | - | -
Pthyroidgland_EX_gluside_hs(e)_[bc] | Pthyroidgland_gluside_hs [extracellular space] ⇌ gluside_hs [bc] | several | - | - | -
Stomach_EX_gluside_hs(e)_[bc] | Stomach_gluside_hs [extracellular space] ⇌ gluside_hs [bc] | several | - | - | -
Prostate_EX_gluside_hs(e)_[bc] | Prostate_gluside_hs [extracellular space] ⇌ gluside_hs [bc] | several | - | - | -
Bcells_EX_gluside_hs(e)_[bc] | Bcells_gluside_hs [extracellular space] ⇌ gluside_hs [bc] | several | - | - | -
CD4Tcells_EX_gluside_hs(e)_[bc] | CD4Tcells_gluside_hs [extracellular space] ⇌ gluside_hs [bc] | several | - | - | -
Monocyte_EX_gluside_hs(e)_[bc] | Monocyte_gluside_hs [extracellular space] ⇌ gluside_hs [bc] | several | - | - | -
Platelet_EX_gluside_hs(e)_[bc] | Platelet_gluside_hs [extracellular space] ⇌ gluside_hs [bc] | several | - | - | -
Kidney_EX_gluside_hs(e)_[bc] | gluside_hs [bc] → Kidney_gluside_hs [extracellular space] | several | - | - | -
Kidney_HMR_0770 | Kidney_gluside_hs [cytosol] ⇌ Kidney_gluside_hs [extracellular space] | several | - | GLTP | -
Kidney_EX_gluside_hs(e)_[bcK] | Kidney_gluside_hs [extracellular space] → Kidney_gluside_hs [bcK] | several | - | - | -
Kidney_EX_gluside_hs[bcK]_[bc] | Kidney_gluside_hs [bcK] → gluside_hs [bc] | several | - | - | -
BBB_GLUSIDE_HS[CSF]upt | gluside_hs [bc] → gluside_hs [csf] | several | - | - | -
BBB_GLUSIDE_HS[CSF]exp | gluside_hs [csf] → gluside_hs [bc] | several | - | - | -
Pancreas_EX_gluside_hs(e)_[bc] | gluside_hs [bc] → Pancreas_gluside_hs [extracellular space] | several | - | - | -
Pancreas_HMR_0770 | Pancreas_gluside_hs [cytosol] ⇌ Pancreas_gluside_hs [extracellular space] | several | - | GLTP | -
Spleen_EX_gluside_hs(e)_[bc] | Spleen_gluside_hs [extracellular space] ⇌ gluside_hs [bc] | several | - | - | -
Agland_EX_gluside_hs(e)_[bc] | Agland_gluside_hs [extracellular space] ⇌ gluside_hs [bc] | several | - | - | -
Lung_EX_gluside_hs(e)_[bc] | Lung_gluside_hs [extracellular space] ⇌ gluside_hs [bc] | several | - | - | -
Thyroidgland_EX_gluside_hs(e)_[bc] | Thyroidgland_gluside_hs [extracellular space] ⇌ gluside_hs [bc] | several | - | - | -
Testis_EX_gluside_hs(e)_[bc] | Testis_gluside_hs [extracellular space] ⇌ gluside_hs [bc] | several | - | - | -
Nkcells_EX_gluside_hs(e)_[bc] | Nkcells_gluside_hs [extracellular space] ⇌ gluside_hs [bc] | several | - | - | -
Brain_EX_gluside_hs(e)_[csf] | Brain_gluside_hs [extracellular space] ⇌ gluside_hs [csf] | several | - | - | -
Scord_EX_gluside_hs(e)_[csf] | Scord_gluside_hs [extracellular space] ⇌ gluside_hs [csf] | several | - | - | -
Kidney_HMR_0770[bcK] | Kidney_gluside_hs [cytosol] ⇌ Kidney_gluside_hs [bcK] | several | - | GLTP | -
Kidney_EX_gluside_hs(e)_[u] | Kidney_gluside_hs [extracellular space] → gluside_hs [compartment u] | several | - | - | -
Liver_HMR_1283 | Liver_CE4988 [cytosol] ⇌ Liver_CE4988 [compartment x] | several | - | - | -
Liver_HMR_1620 | Liver_thcholstoic [cytosol] ⇌ Liver_thcholstoic [mitochondrion] | several | - | SLC27A5 or SLC27A2 | -
Liver_HMR_1630 | Liver_cholcoar [cytosol] ⇌ Liver_cholcoar [mitochondrion] | several | - | CYP8B1 | -
Liver_HMR_4756 | Liver_ppp9 [cytosol] ⇌ Liver_ppp9 [mitochondrion] | several | - | ABCB6 | -
Liver_HMR_7198 | Liver_Ser_Gly_Ala_X_Gly [compartment l] ⇌ Liver_Ser_Gly_Ala_X_Gly [endoplasmic reticulum] | several | - | - | -
Liver_HMR_9187 | Liver_M01966 [cytosol] ⇌ Liver_M01966 [extracellular space] | several | - | - | -
Liver_EX_M01966(e)_[bc] | Liver_M01966 [extracellular space] ⇌ M01966 [bc] | several | - | - | -
Kidney_EX_M01966(e)_[bc] | M01966 [bc] → Kidney_M01966 [extracellular space] | several | - | - | -
Kidney_HMR_9187 | Kidney_M01966 [cytosol] ⇌ Kidney_M01966 [extracellular space] | several | - | - | -
Kidney_EX_M01966(e)_[u] | Kidney_M01966 [extracellular space] → M01966 [compartment u] | several | - | - | -
Kidney_EX_M01966(e)_[bcK] | Kidney_M01966 [extracellular space] → Kidney_M01966 [bcK] | several | - | - | -
Kidney_EX_M01966[bcK]_[bc] | Kidney_M01966 [bcK] → M01966 [bc] | several | - | - | -
BBB_M01966[CSF]upt | M01966 [bc] → M01966 [csf] | several | - | - | -
Brain_EX_M01966(e)_[csf] | Brain_M01966 [extracellular space] ⇌ M01966 [csf] | several | - | - | -
BBB_M01966[CSF]exp | M01966 [csf] → M01966 [bc] | several | - | - | -
Liver_HMR_9191 | Liver_ser_D [extracellular space] → Liver_ser_D [cytosol] | several | - | SLC7A10 or SLC3A2 | -
Liver_HMR_9627 | Liver_galgluside_hs [endoplasmic reticulum] ⇌ Liver_galgluside_hs [cytosol] | several | - | - | -
Liver_GALGLUSIDEtg | Liver_galgluside_hs [cytosol] ⇌ Liver_galgluside_hs [Golgi apparatus] | several | - | - | -
Liver_GALGLUSIDEtl | Liver_galgluside_hs [cytosol] ⇌ Liver_galgluside_hs [compartment l] | several | - | - | -
Liver_CDCA24Gtr | Liver_cdca24g [cytosol] ⇌ Liver_cdca24g [endoplasmic reticulum] | several | - | - | -
Liver_CDCA3Gtr | Liver_cdca3g [cytosol] ⇌ Liver_cdca3g [endoplasmic reticulum] | several | - | - | -
Liver_DCA24Gtr | Liver_dca24g [cytosol] ⇌ Liver_dca24g [endoplasmic reticulum] | several | - | - | -
Liver_DCA3Gtr | Liver_dca3g [cytosol] ⇌ Liver_dca3g [endoplasmic reticulum] | several | - | - | -
Liver_HCA24Gtr | Liver_hca24g [cytosol] ⇌ Liver_hca24g [endoplasmic reticulum] | several | - | - | -
Liver_HCA6Gtr | Liver_hca6g [cytosol] ⇌ Liver_hca6g [endoplasmic reticulum] | several | - | - | -
Liver_34DHPHAte[bdL] | Liver_34dhpha [cytosol] ⇌ Liver_34dhpha [bdL] | several | - | SLC22A8 or SLC22A6 | -
Liver_EX_34dhpha[bdL]_[bd] | Liver_34dhpha [bdL] → 34dhpha [bd] | several | - | - | -
BileDuct_EX_34dhpha[bd]_[luSI] | 34dhpha [bd] → 34dhpha [luSI] | several | - | - | - Closed in the default model.
SI_EX_34dhpha[luSI]_[luLI] | 34dhpha [luSI] → 34dhpha [luLI] | several | - | - | -
Colon_EX_34dhpha[luC]_[luLI] | 34dhpha [luLI] → Colon_34dhpha [luC] | several | - | - | -
LI_EX_34dhpha[luLI]_[fe] | 34dhpha [luLI] → 34dhpha [fe] | several | - | - | -
Liver_4HBZte[bdL] | Liver_4hbz [cytosol] → Liver_4hbz [bdL] | several | - | - | -
Liver_EX_4hbz[bdL]_[bd] | Liver_4hbz [bdL] → 4hbz [bd] | several | - | - | -
Gall_EX_4hbz[bdG]_[bd] | Gall_4hbz [bdG] ⇌ 4hbz [bd] | several | - | - | -
BileDuct_EX_4hbz[bd]_[luSI] | 4hbz [bd] → 4hbz [luSI] | several | - | - | - Closed in the default model.
SI_EX_4hbz[luSI]_[luLI] | 4hbz [luSI] → 4hbz [luLI] | several | - | - | -
LI_EX_4hbz[luLI]_[fe] | 4hbz [luLI] → 4hbz [fe] | several | - | - | -
Colon_EX_4hbz[luC]_[luLI] | 4hbz [luLI] → Colon_4hbz [luC] | several | - | - | -
Colon_4HBZte[luC] | Colon_4hbz [cytosol] ⇌ Colon_4hbz [luC] | several | - | - | -
Liver_ACGLUtd[bdL] | Liver_acglu [cytosol] ⇌ Liver_acglu [bdL] | several | - | - | -
Liver_EX_acglu[bdL]_[bd] | Liver_acglu [bdL] → acglu [bd] | several | - | - | -
BileDuct_EX_acglu[bd]_[luSI] | acglu [bd] → acglu [luSI] | several | - | - | - Closed in the default model.
SI_EX_acglu[luSI]_[luLI] | acglu [luSI] → acglu [luLI] | several | - | - | -
Colon_EX_acglu[luC]_[luLI] | acglu [luLI] → Colon_acglu [luC] | several | - | - | -
LI_EX_acglu[luLI]_[fe] | acglu [luLI] → acglu [fe] | several | - | - | -
Liver_ALLTNt[bdL] | Liver_alltn [cytosol] ⇌ Liver_alltn [bdL] | several | - | - | -
Liver_EX_alltn[bdL]_[bd] | Liver_alltn [bdL] → alltn [bd] | several | - | - | -
BileDuct_EX_alltn[bd]_[luSI] | alltn [bd] → alltn [luSI] | several | - | - | - Closed in the default model.
SI_EX_alltn[luSI]_[luLI] | alltn [luSI] → alltn [luLI] | several | - | - | -
Colon_EX_alltn[luC]_[luLI] | alltn [luLI] → Colon_alltn [luC] | several | - | - | -
LI_EX_alltn[luLI]_[fe] | alltn [luLI] → alltn [fe] | several | - | - | -
Liver_AMETt[bdL] | Liver_amet [cytosol] ⇌ Liver_amet [bdL] | several | - | SLC25A26 or SLC25A26 or SLC25A26 | -
Liver_EX_amet[bdL]_[bd] | Liver_amet [bdL] → amet [bd] | several | - | - | -
BileDuct_EX_amet[bd]_[luSI] | amet [bd] → amet [luSI] | several | - | - | - Closed in the default model.
SI_EX_amet[luSI]_[luLI] | amet [luSI] → amet [luLI] | several | - | - | -
LI_EX_amet[luLI]_[fe] | amet [luLI] → amet [fe] | several | - | - | -
Colon_EX_amet[luC]_[luLI] | amet [luLI] → Colon_amet [luC] | several | - | - | -
Colon_AMETt[luC] | Colon_amet [cytosol] ⇌ Colon_amet [luC] | several | - | SLC25A26 or SLC25A26 or SLC25A26 | -
Liver_ARACHt[bdL] | Liver_arach [bdL] ⇌ Liver_arach [cytosol] | several | - | - | -
Liver_BCRNe[bdL] | Liver_3bcrn [cytosol] → Liver_3bcrn [bdL] | several | - | - | -
Liver_EX_3bcrn[bdL]_[bd] | Liver_3bcrn [bdL] → 3bcrn [bd] | several | - | - | -
Gall_EX_3bcrn[bdG]_[bd] | Gall_3bcrn [bdG] ⇌ 3bcrn [bd] | several | - | - | -
BileDuct_EX_3bcrn[bd]_[luSI] | 3bcrn [bd] → 3bcrn [luSI] | several | - | - | - Closed in the default model.
SI_EX_3bcrn[luSI]_[luLI] | 3bcrn [luSI] → 3bcrn [luLI] | several | - | - | -
LI_EX_3bcrn[luLI]_[fe] | 3bcrn [luLI] → 3bcrn [fe] | several | - | - | -
Liver_C10CRNe[bdL] | Liver_c10crn [cytosol] → Liver_c10crn [bdL] | several | - | - | -
Liver_EX_c10crn[bdL]_[bd] | Liver_c10crn [bdL] → c10crn [bd] | several | - | - | -
BileDuct_EX_c10crn[bd]_[luSI] | c10crn [bd] → c10crn [luSI] | several | - | - | - Closed in the default model.
SI_EX_c10crn[luSI]_[luLI] | c10crn [luSI] → c10crn [luLI] | several | - | - | -
LI_EX_c10crn[luLI]_[fe] | c10crn [luLI] → c10crn [fe] | several | - | - | -
Liver_C141OHe[bdL] | Liver_3tetd7ecoacrn [cytosol] → Liver_3tetd7ecoacrn [bdL] | several | - | - | -
Liver_EX_3tetd7ecoacrn[bdL]_[bd] | Liver_3tetd7ecoacrn [bdL] → 3tetd7ecoacrn [bd] | several | - | - | -
BileDuct_EX_3tetd7ecoacrn[bd]_[luSI] | 3tetd7ecoacrn [bd] → 3tetd7ecoacrn [luSI] | several | - | - | - Closed in the default model.
SI_EX_3tetd7ecoacrn[luSI]_[luLI] | 3tetd7ecoacrn [luSI] → 3tetd7ecoacrn [luLI] | several | - | - | -
LI_EX_3tetd7ecoacrn[luLI]_[fe] | 3tetd7ecoacrn [luLI] → 3tetd7ecoacrn [fe] | several | - | - | -
Liver_C142OHe[bdL] | Liver_3ttetddcoacrn [cytosol] → Liver_3ttetddcoacrn [bdL] | several | - | - | -
Liver_EX_3ttetddcoacrn[bdL]_[bd] | Liver_3ttetddcoacrn [bdL] → 3ttetddcoacrn [bd] | several | - | - | -
Gall_EX_3ttetddcoacrn[bdG]_[bd] | Gall_3ttetddcoacrn [bdG] ⇌ 3ttetddcoacrn [bd] | several | - | - | -
BileDuct_EX_3ttetddcoacrn[bd]_[luSI] | 3ttetddcoacrn [bd] → 3ttetddcoacrn [luSI] | several | - | - | - Closed in the default model.
SI_EX_3ttetddcoacrn[luSI]_[luLI] | 3ttetddcoacrn [luSI] → 3ttetddcoacrn [luLI] | several | - | - | -
LI_EX_3ttetddcoacrn[luLI]_[fe] | 3ttetddcoacrn [luLI] → 3ttetddcoacrn [fe] | several | - | - | -
Liver_C162OHe[bdL] | Liver_3thexddcoacrn [cytosol] → Liver_3thexddcoacrn [bdL] | several | - | - | -
Liver_EX_3thexddcoacrn[bdL]_[bd] | Liver_3thexddcoacrn [bdL] → 3thexddcoacrn [bd] | several | - | - | -
BileDuct_EX_3thexddcoacrn[bd]_[luSI] | 3thexddcoacrn [bd] → 3thexddcoacrn [luSI] | several | - | - | - Closed in the default model.
SI_EX_3thexddcoacrn[luSI]_[luLI] | 3thexddcoacrn [luSI] → 3thexddcoacrn [luLI] | several | - | - | -
LI_EX_3thexddcoacrn[luLI]_[fe] | 3thexddcoacrn [luLI] → 3thexddcoacrn [fe] | several | - | - | -
Liver_C16DCe[bdL] | Liver_c16dc [cytosol] → Liver_c16dc [bdL] | several | - | - | -
Liver_EX_c16dc[bdL]_[bd] | Liver_c16dc [bdL] → c16dc [bd] | several | - | - | -
BileDuct_EX_c16dc[bd]_[luSI] | c16dc [bd] → c16dc [luSI] | several | - | - | - Closed in the default model.
SI_EX_c16dc[luSI]_[luLI] | c16dc [luSI] → c16dc [luLI] | several | - | - | -
LI_EX_c16dc[luLI]_[fe] | c16dc [luLI] → c16dc [fe] | several | - | - | -
Liver_C3DCe[bdL] | Liver_c3dc [cytosol] → Liver_c3dc [bdL] | several | - | - | -
Liver_EX_c3dc[bdL]_[bd] | Liver_c3dc [bdL] → c3dc [bd] | several | - | - | -
BileDuct_EX_c3dc[bd]_[luSI] | c3dc [bd] → c3dc [luSI] | several | - | - | - Closed in the default model.
SI_EX_c3dc[luSI]_[luLI] | c3dc [luSI] → c3dc [luLI] | several | - | - | -
LI_EX_c3dc[luLI]_[fe] | c3dc [luLI] → c3dc [fe] | several | - | - | -
Liver_C4DCe[bdL] | Liver_c4dc [cytosol] → Liver_c4dc [bdL] | several | - | - | -
Liver_EX_c4dc[bdL]_[bd] | Liver_c4dc [bdL] → c4dc [bd] | several | - | - | -
BileDuct_EX_c4dc[bd]_[luSI] | c4dc [bd] → c4dc [luSI] | several | - | - | - Closed in the default model.
SI_EX_c4dc[luSI]_[luLI] | c4dc [luSI] → c4dc [luLI] | several | - | - | -
LI_EX_c4dc[luLI]_[fe] | c4dc [luLI] → c4dc [fe] | several | - | - | -
Liver_C5DCe[bdL] | Liver_c5dc [cytosol] → Liver_c5dc [bdL] | several | - | - | -
Liver_EX_c5dc[bdL]_[bd] | Liver_c5dc [bdL] → c5dc [bd] | several | - | - | -
BileDuct_EX_c5dc[bd]_[luSI] | c5dc [bd] → c5dc [luSI] | several | - | - | - Closed in the default model.
SI_EX_c5dc[luSI]_[luLI] | c5dc [luSI] → c5dc [luLI] | several | - | - | -
LI_EX_c5dc[luLI]_[fe] | c5dc [luLI] → c5dc [fe] | several | - | - | -
Liver_C6CRNe[bdL] | Liver_c6crn [cytosol] → Liver_c6crn [bdL] | several | - | - | -
Liver_EX_c6crn[bdL]_[bd] | Liver_c6crn [bdL] → c6crn [bd] | several | - | - | -
BileDuct_EX_c6crn[bd]_[luSI] | c6crn [bd] → c6crn [luSI] | several | - | - | - Closed in the default model.
SI_EX_c6crn[luSI]_[luLI] | c6crn [luSI] → c6crn [luLI] | several | - | - | -
LI_EX_c6crn[luLI]_[fe] | c6crn [luLI] → c6crn [fe] | several | - | - | -
Liver_CSPG_Et[bdL] | Liver_cspg_e [Golgi apparatus] → Liver_cspg_e [bdL] | several | - | - | -
Liver_CSPG_Etly[bdL] | Liver_cspg_e [bdL] → Liver_cspg_e [compartment l] | several | - | - | -
Liver_EX_cspg_e[bdL]_[bd] | Liver_cspg_e [bdL] → cspg_e [bd] | several | - | - | -
BileDuct_EX_cspg_e[bd]_[luSI] | cspg_e [bd] → cspg_e [luSI] | several | - | - | - Closed in the default model.
SI_EX_cspg_e[luSI]_[luLI] | cspg_e [luSI] → cspg_e [luLI] | several | - | - | -
LI_EX_cspg_e[luLI]_[fe] | cspg_e [luLI] → cspg_e [fe] | several | - | - | -
Liver_DDCAte[bdL] | Liver_ddca [cytosol] ⇌ Liver_ddca [bdL] | several | - | SLC27A2 | -
Liver_EX_ddca[bdL]_[bd] | Liver_ddca [bdL] → ddca [bd] | several | - | - | -
BileDuct_EX_ddca[bd]_[luSI] | ddca [bd] → ddca [luSI] | several | - | - | - Closed in the default model.
SI_EX_ddca[luSI]_[luLI] | ddca [luSI] → ddca [luLI] | several | - | - | -
Colon_EX_ddca[luC]_[luLI] | ddca [luLI] → Colon_ddca [luC] | several | - | - | -
LI_EX_ddca[luLI]_[fe] | ddca [luLI] → ddca [fe] | several | - | - | -
Liver_DDCRNe[bdL] | Liver_3ddcrn [cytosol] → Liver_3ddcrn [bdL] | several | - | - | -
Liver_EX_3ddcrn[bdL]_[bd] | Liver_3ddcrn [bdL] → 3ddcrn [bd] | several | - | - | -
BileDuct_EX_3ddcrn[bd]_[luSI] | 3ddcrn [bd] → 3ddcrn [luSI] | several | - | - | - Closed in the default model.
SI_EX_3ddcrn[luSI]_[luLI] | 3ddcrn [luSI] → 3ddcrn [luLI] | several | - | - | -
LI_EX_3ddcrn[luLI]_[fe] | 3ddcrn [luLI] → 3ddcrn [fe] | several | - | - | -
Liver_DECCRNe[bdL] | Liver_3deccrn [cytosol] → Liver_3deccrn [bdL] | several | - | - | -
Liver_EX_3deccrn[bdL]_[bd] | Liver_3deccrn [bdL] → 3deccrn [bd] | several | - | - | -
BileDuct_EX_3deccrn[bd]_[luSI] | 3deccrn [bd] → 3deccrn [luSI] | several | - | - | - Closed in the default model.
SI_EX_3deccrn[luSI]_[luLI] | 3deccrn [luSI] → 3deccrn [luLI] | several | - | - | -
LI_EX_3deccrn[luLI]_[fe] | 3deccrn [luLI] → 3deccrn [fe] | several | - | - | -
Liver_DMHPTCRNte[bdL] | Liver_dmhptcrn [cytosol] ⇌ Liver_dmhptcrn [bdL] | several | - | - | -
Liver_EX_dmhptcrn[bdL]_[bd] | Liver_dmhptcrn [bdL] → dmhptcrn [bd] | several | - | - | -
BileDuct_EX_dmhptcrn[bd]_[luSI] | dmhptcrn [bd] → dmhptcrn [luSI] | several | - | - | - Closed in the default model.
SI_EX_dmhptcrn[luSI]_[luLI] | dmhptcrn [luSI] → dmhptcrn [luLI] | several | - | - | -
Colon_EX_dmhptcrn[luC]_[luLI] | dmhptcrn [luLI] → Colon_dmhptcrn [luC] | several | - | - | -
LI_EX_dmhptcrn[luLI]_[fe] | dmhptcrn [luLI] → dmhptcrn [fe] | several | - | - | -
Liver_DXTRNt[bdL] | Liver_dxtrn [cytosol] ⇌ Liver_dxtrn [bdL] | several | - | - | -
Liver_EX_dxtrn[bdL]_[bd] | Liver_dxtrn [bdL] → dxtrn [bd] | several | - | - | -
Gall_EX_dxtrn[bdG]_[bd] | Gall_dxtrn [bdG] ⇌ dxtrn [bd] | several | - | - | -
BileDuct_EX_dxtrn[bd]_[luSI] | dxtrn [bd] → dxtrn [luSI] | several | - | - | - Closed in the default model.
SI_EX_dxtrn[luSI]_[luLI] | dxtrn [luSI] → dxtrn [luLI] | several | - | - | -
LI_EX_dxtrn[luLI]_[fe] | dxtrn [luLI] → dxtrn [fe] | several | - | - | -
Liver_FDPte[bdL] | Liver_fdp [cytosol] ⇌ Liver_fdp [bdL] | several | - | - | -
Liver_EX_fdp[bdL]_[bd] | Liver_fdp [bdL] → fdp [bd] | several | - | - | -
Gall_EX_fdp[bdG]_[bd] | Gall_fdp [bdG] ⇌ fdp [bd] | several | - | - | -

Subsystem: Transport